Pathway: Teichoic acid biosynthesis - Synechocystis sp. PCC 6803 GT-S
KEGG pathway syy00552
Organism: Synechocystis sp. PCC 6803 GT-S (Prokaryotes > Bacteria > Cyanobacteriota > Synechocystis)
Derived from the reference map by orthology, which does not show that the pathway is active here.
Class: Metabolism > Glycan biosynthesis and metabolism

Teichoic acids (TAs) are a class of cell surface glycopolymers found in the cell wall of Gram-positive bacteria. They are anionic polymers consisting of glycerol phosphate (GroP) or ribitol phosphate (RboP) repeat units linked by phosphodiester bonds. There are two types of teichoic acids: wall teichoic acid (WTA), which is attached to peptidoglycan by a disaccharide linkage unit, and lipoteichoic acid (LTA), which is attached to the plasma membrane by the Glc-DAG anchor. The repat units of both WTA and LTA may further be modified by glycosyl residues and/or D-alanine esters, generating structural variations.

[Reactions]
  di-trans,poly-cis-Undecaprenyl diphosphate => di-trans,poly-cis-Undecaprenyl phosphate. di-trans,poly-cis-Undecaprenyl diphosphate + H2O <=> di-trans,poly-cis-Undecaprenyl phosphate + Orthophosphate (R05627, EC 3.6.1.27). Catalysed by undecaprenyl-diphosphatase: sll0210 (SYNGTS_2247).
  UDP-N-acetyl-D-glucosamine + di-trans,poly-cis-Undecaprenyl phosphate => N-Acetyl-alpha-D-glucosaminyl-diphospho-ditrans,octacis-undecaprenol. UDP-N-acetyl-D-glucosamine + di-trans,poly-cis-Undecaprenyl phosphate <=> N-Acetyl-alpha-D-glucosaminyl-diphospho-ditrans,octacis-undecaprenol + UMP (R12859, EC 2.7.8.33). Catalysed by UDP-GlcNAc:undecaprenyl-phosphate/decaprenyl-phosphate GlcNAc-1-phosphate transferase: lim (SYNGTS_0391).
  N-Acetyl-alpha-D-glucosaminyl-diphospho-ditrans,octacis-undecaprenol + UDP-N-acetyl-D-mannosamine => N-Acetyl-beta-D-mannosaminyl-(1->4)-N-acetyl-alpha-D-glucosaminyl-diphospho-ditrans,octacis-undecaprenol. UDP-N-acetyl-D-mannosamine + N-Acetyl-alpha-D-glucosaminyl-diphospho-ditrans,octacis-undecaprenol <=> N-Acetyl-beta-D-mannosaminyl-(1->4)-N-acetyl-alpha-D-glucosaminyl-diphospho-ditrans,octacis-undecaprenol + UDP (R06129, EC 2.4.1.187). Catalysed by N-acetylglucosaminyldiphosphoundecaprenol N-acetyl-beta-D-mannosaminyltransferase: rffM (SYNGTS_0056), rffM (SYNGTS_1697).

[Other genes on the map]
  psr (SYNGTS_1033): regulation of penicillin binding protein 5 production [K01005; EC 2.7.8.-]
  lytR (SYNGTS_1647): membrane bound protein LytR [K01005; EC 2.7.8.-]

[Compounds on the reference map, across all species]
UDP-N-acetyl-alpha-D-glucosamine; Choline; D-Alanine; CDP-choline; Phosphatidylglycerol; CDP-glycerol; Choline phosphate; 1,2-Diacyl-sn-glycerol; CDP-ribitol; di-trans,poly-cis-Undecaprenyl diphosphate; UDP-2-acetamido-4-dehydro-2,6-dideoxyglucose; di-trans,poly-cis-Undecaprenyl phosphate; N-Acetyl-beta-D-mannosaminyl-(1->4)-N-acetyl-alpha-D-glucosaminyl-diphospho-ditrans,octacis-undecaprenol; UDP-D-glucose; UDP-D-galactose; UDP-N-acetyl-D-glucosamine; UDP-N-acetyl-D-galactosamine; UDP-N-acetyl-D-mannosamine; beta-GlcNAc-P-undecaprenol; N-Acetyl-alpha-D-glucosaminyl-diphospho-ditrans,octacis-undecaprenol; 4-O-[(2R)-1-Glycerophospho]-N-acetyl-beta-D-mannosaminyl-(1->4)-N-acetyl-alpha-D-glucosaminyl-diphospho-ditrans,octacis-undecaprenol; PolyGroP-WTA; alpha-Glycosylated WTA; Und-PP-GlcNAc-ManNAc-GroP-RboP; PolyRboP-WTA; beta-Glycosylated WTA; (Ala)1 (Glc)1 (GlcNAc)1 (Gro)1 (ManNAc)1 (Rib-ol)2 (*)1 (P)3 (PP-Und)1; (GlcNAc)1 (Gro)2 (ManNAc)1 (P)2 (PP-Und)1; (GlcNAc)1 (Gro)2 (ManNAc)1 (Rib-ol)1 (*)1 (P)3 (PP-Und)1; alpha-O-GlcNAcylated WTA; (Ala)1 (GlcNAc)2 (Gro)2 (ManNAc)1 (Rib-ol)1 (*)1 (P)3 (PP-Und)1; beta-O-GlcNAcylated WTA; (Ala)1 (GlcNAc)2 (Gro)2 (ManNAc)1 (Rib-ol)1 (*)1 (P)3 (PP-Und)1; (GlcNAc)2 (Gro)2 (ManNAc)1 (Rib-ol)1 (*)1 (P)3 (PP-Und)1; (Ala)1 (GlcNAc)2 (Gro)2 (ManNAc)1 (Rib-ol)1 (*)1 (P)3 (PP-Und)1; (Ala)1 (Glc)1 (GlcNAc)1 (Gro)2 (ManNAc)1 (*)1 (P)2 (PP-Und)1; beta-Glc-DAG; Glc2-DAG; GroP-Glc2DAG; Polyglycerolphosphate lipoteichoic acid; (DAG)1 (Glc)2 (GlcNAc)1 (Gro)2 (*)1 (P)2; (Ala)1 (DAG)1 (Glc)2 (GlcNAc)1 (Gro)2 (*)1 (P)2; alpha-Glc-DAG; GalGlc-DAG; GroP-Gal-Glc-DAG; Polyglycerolphosphate lipoteichoic acid; Und-P-Gal; (DAG)1 (Gal)2 (Glc)1 (Gro)2 (*)1 (P)2; (Ala)1 (DAG)1 (Gal)2 (Glc)1 (Gro)2 (*)1 (P)2; UDP-AATGal; (FucNAc4N)1 (PP-Und)1; (FucNAc4N)1 (Glc)1 (PP-Und)1; (FucNAc4N)1 (Glc)1 (Rib-ol)1 (P)1 (PP-Und)1; (FucNAc4N)1 (GalNAc)1 (Glc)1 (Rib-ol)1 (P)1 (PP-Und)1; (FucNAc4N)1 (GalNAc)2 (Glc)1 (Rib-ol)1 (P)1 (PP-Und)1; (Cho)1 (FucNAc4N)1 (GalNAc)2 (Glc)1 (Rib-ol)1 (P)2 (PP-Und)1; (Cho)2 (FucNAc4N)1 (GalNAc)2 (Glc)1 (Rib-ol)1 (P)3 (PP-Und)1; (Cho)4 (FucNAc4N)2 (GalNAc)4 (Glc)2 (Rib-ol)2 (*)1 (P)6 (PP-Und)1; (Cho)4 (DAG)1 (FucNAc4N)2 (GalNAc)4 (Glc)3 (Rib-ol)2 (*)1 (P)6

[Related pathways]
  Glycerolipid metabolism; Terpenoid backbone biosynthesis
